AGORA2 Streptococcus agalactiae BSU252: NAD metabolism
Organism: Streptococcus agalactiae BSU252
14 reactions and 17 genes.

- ATP + NAD+ -> ADP + H+ + NADP+ in the cytosol. NAD Kinase (EC 2.7.1.23), encoded by SAG0092_RS111060.
- dTTP + NAD+ -> dTDP + H+ + NADP+ in the cytosol. NAD kinase (dTTP) (EC 2.7.1.23), encoded by SAG0092_RS111060.
- ATP + H+ + NMN -> NAD+ + Diphosphate in the cytosol. nicotinamide-nucleotide adenylyltransferase (EC 2.7.7.1, 2.7.7.18), encoded by SAG0092_RS115725.
- ADP + H+ + NMN -> ATP + N-Ribosylnicotinamide in the cytosol. NMN phosphatase (EC 3.1.3.2), encoded by SAG0092_RS110580.
- phosphate + N-Ribosylnicotinamide <-> H+ + Nicotinamide + alpha-D-Ribose 1-phosphate in the cytosol. Purine-Nucleoside Phosphorylase (EC 2.4.2.-, 2.4.2.1), encoded by (SAG0092_RS111505 or SAG0092_RS111515) or SAG0092_RS111515 or (WP_001866071.1 or deoD [WP_000022113.1] or WP_000173387.1).
- H2O + Nicotinamide -> Nicotinate + Ammonium in the cytosol. nicotinamidase (EC 3.5.1.19), encoded by SAG0092_RS115785.
- H+ + Nicotinate + 5-Phospho-alpha-D-ribose 1-diphosphate -> Nicotinate D-ribonucleotide + Diphosphate in the cytosol. NAPRTase (EC 2.4.2.11), encoded by SAG0092_RS119625 or QOR44_RS01680 [WP_000276183.1].
- ATP + H+ + Nicotinate D-ribonucleotide -> Deamino-NAD+ + Diphosphate in the cytosol. Nicotinate-Nucleotide Adenylyltransferase (EC 2.7.7.1, 2.7.7.18), encoded by 1105277.3.897_4.peg.
- ATP + Deamino-NAD+ + Ammonium -> AMP + H+ + NAD+ + Diphosphate in the cytosol. NAD synthase (nh3) (EC 6.3.1.5, 6.3.5.1), encoded by 1105277.3.76.peg.
- ATP + Deamino-NAD+ + L-glutamine + H2O -> AMP + L-glutamate + H+ + NAD+ + Diphosphate in the cytosol. NAD Synthase (Glutamine-Hydrolysing) (EC 6.3.5.1), encoded by WP_001042250.1.
- 5,6-Dimethylbenzimidazole + Nicotinate D-ribonucleotide -> N1-(5-Phospho-alpha-D-ribosyl)-5,6-dimethylbenzimidazole + H+ + Nicotinate in the cytosol. Nicotinate-nucleotide dimethylbenzimidazole phosphoribosyltransferase (EC 2.4.2.21), no gene assigned.
- H+ + Nicotinate + alpha-D-Ribose 1-phosphate <-> Nicotinate D-ribonucleoside + phosphate in the cytosol. nucleotide phosphatase (EC 2.4.2.1), encoded by (SAG0092_RS111505 or SAG0092_RS111515) or (WP_001866071.1 or WP_000173387.1 or deoD [WP_000022113.1]).
- H2O + Nicotinate D-ribonucleotide -> Nicotinate D-ribonucleoside + phosphate in the cytosol. Nicotinate D-Ribonucleotide Phosphohydrolase (EC 3.1.3.-, 3.1.3.5), encoded by SAG0092_RS119210.
- Hydrogen peroxide + H+ + NADH -> 2 H2O + NAD+ in the cytosol. NADH peroxidase, encoded by (SAG0092_RS116580 or SAG0092_RS119720) or (SAG0092_RS116580 or SAG0092_RS119720).